A KEGG organism pathway
Organism: Alteromonas stellipolaris R10SW13 (Prokaryotes > Bacteria > other Gammaproteobacteria > Alteromonas)
Genes are placed on KEGG's reference pathway by orthology. The organism may not use every step.

Reaction sequence 1:
1) Acetyl-[acyl-carrier protein] + Malonyl-[acyl-carrier protein] => Acetoacetyl-[acp]. Acetyl-[acyl-carrier protein] + Malonyl-[acyl-carrier protein] <=> Acetoacetyl-[acp] + CO2 + Acyl-carrier protein (R04355, EC 2.3.1.179, 2.3.1.41). Catalysed by 3-oxoacyl-[acyl-carrier-protein] synthase I: AVL56_12605; 3-oxoacyl-[acyl-carrier-protein] synthase II: AVL56_06870.
2) Acetoacetyl-[acp] => (3R)-3-Hydroxybutanoyl-[acyl-carrier protein]. (3R)-3-Hydroxybutanoyl-[acyl-carrier protein] + NADP+ <=> Acetoacetyl-[acp] + NADPH + H+ (R04533, EC 1.1.1.100). Catalysed by 3-oxoacyl-[acyl-carrier protein] reductase: AVL56_06730, fabG (AVL56_06880), AVL56_10185, AVL56_14250, AVL56_16335.
3) (3R)-3-Hydroxybutanoyl-[acyl-carrier protein] => But-2-enoyl-[acyl-carrier protein]. (3R)-3-Hydroxybutanoyl-[acyl-carrier protein] <=> But-2-enoyl-[acyl-carrier protein] + H2O (R04428, EC 4.2.1.59). Catalysed by 3-hydroxyacyl-[acyl-carrier protein] dehydratase / trans-2-decenoyl-[acyl-carrier protein] isomerase: AVL56_05190; 3-hydroxyacyl-[acyl-carrier-protein] dehydratase: AVL56_04890.
4) But-2-enoyl-[acyl-carrier protein] => Butyryl-[acp]. Butyryl-[acp] + NAD+ <=> But-2-enoyl-[acyl-carrier protein] + NADH + H+ (R04429, EC 1.3.1.9). Catalysed by enoyl-[acyl-carrier protein] reductase / trans-2-enoyl-CoA reductase (NAD+): AVL56_16945.
5) Butyryl-[acp] + Malonyl-[acyl-carrier protein] => 3-Oxohexanoyl-[acp]. Butyryl-[acp] + Malonyl-[acyl-carrier protein] <=> 3-Oxohexanoyl-[acp] + CO2 + Acyl-carrier protein (R04952, EC 2.3.1.179, 2.3.1.41). Catalysed by 3-oxoacyl-[acyl-carrier-protein] synthase I: AVL56_12605; 3-oxoacyl-[acyl-carrier-protein] synthase II: AVL56_06870.
6) 3-Oxohexanoyl-[acp] => (3R)-3-Hydroxyhexanoyl-[acyl-carrier protein]. (3R)-3-Hydroxyhexanoyl-[acyl-carrier protein] + NADP+ <=> 3-Oxohexanoyl-[acp] + NADPH + H+ (R04953, EC 1.1.1.100). Catalysed by 3-oxoacyl-[acyl-carrier protein] reductase: AVL56_06730, fabG, AVL56_10185, AVL56_14250, AVL56_16335.
7) (3R)-3-Hydroxyhexanoyl-[acyl-carrier protein] => trans-Hex-2-enoyl-[acp]. (3R)-3-Hydroxyhexanoyl-[acyl-carrier protein] <=> trans-Hex-2-enoyl-[acp] + H2O (R04954, EC 4.2.1.59). Catalysed by 3-hydroxyacyl-[acyl-carrier protein] dehydratase / trans-2-decenoyl-[acyl-carrier protein] isomerase: AVL56_05190; 3-hydroxyacyl-[acyl-carrier-protein] dehydratase: AVL56_04890.
8) trans-Hex-2-enoyl-[acp] => Hexanoyl-[acp]. Hexanoyl-[acp] + NAD+ <=> trans-Hex-2-enoyl-[acp] + NADH + H+ (R04955, EC 1.3.1.9). Catalysed by enoyl-[acyl-carrier protein] reductase / trans-2-enoyl-CoA reductase (NAD+): AVL56_16945.
9) Hexanoyl-[acp] + Malonyl-[acyl-carrier protein] => 3-Oxooctanoyl-[acp]. Hexanoyl-[acp] + Malonyl-[acyl-carrier protein] <=> 3-Oxooctanoyl-[acp] + CO2 + Acyl-carrier protein (R04957, EC 2.3.1.179, 2.3.1.41). Catalysed by 3-oxoacyl-[acyl-carrier-protein] synthase I: AVL56_12605; 3-oxoacyl-[acyl-carrier-protein] synthase II: AVL56_06870.
10) 3-Oxooctanoyl-[acp] => (3R)-3-Hydroxyoctanoyl-[acyl-carrier protein]. (3R)-3-Hydroxyoctanoyl-[acyl-carrier protein] + NADP+ <=> 3-Oxooctanoyl-[acp] + NADPH + H+ (R04536, EC 1.1.1.100). Catalysed by 3-oxoacyl-[acyl-carrier protein] reductase: AVL56_06730, fabG, AVL56_10185, AVL56_14250, AVL56_16335.
11) (3R)-3-Hydroxyoctanoyl-[acyl-carrier protein] => trans-Oct-2-enoyl-[acp]. (3R)-3-Hydroxyoctanoyl-[acyl-carrier protein] <=> trans-Oct-2-enoyl-[acp] + H2O (R04537, EC 4.2.1.59). Catalysed by 3-hydroxyacyl-[acyl-carrier protein] dehydratase / trans-2-decenoyl-[acyl-carrier protein] isomerase: AVL56_05190; 3-hydroxyacyl-[acyl-carrier-protein] dehydratase: AVL56_04890.
12) trans-Oct-2-enoyl-[acp] => Octanoyl-[acp]. Octanoyl-[acp] + NAD+ <=> trans-Oct-2-enoyl-[acp] + NADH + H+ (R04958, EC 1.3.1.9). Catalysed by enoyl-[acyl-carrier protein] reductase / trans-2-enoyl-CoA reductase (NAD+): AVL56_16945.
13) Octanoyl-[acp] + Malonyl-[acyl-carrier protein] => 3-Oxodecanoyl-[acp]. Octanoyl-[acp] + Malonyl-[acyl-carrier protein] <=> 3-Oxodecanoyl-[acp] + CO2 + Acyl-carrier protein (R04960, EC 2.3.1.179, 2.3.1.41). Catalysed by 3-oxoacyl-[acyl-carrier-protein] synthase I: AVL56_12605; 3-oxoacyl-[acyl-carrier-protein] synthase II: AVL56_06870.
14) 3-Oxodecanoyl-[acp] => (3R)-3-Hydroxydecanoyl-[acyl-carrier protein]. (3R)-3-Hydroxydecanoyl-[acyl-carrier protein] + NADP+ <=> 3-Oxodecanoyl-[acp] + NADPH (R04534, EC 1.1.1.100). Catalysed by 3-oxoacyl-[acyl-carrier protein] reductase: AVL56_06730, fabG, AVL56_10185, AVL56_14250, AVL56_16335.
15) (3R)-3-Hydroxydecanoyl-[acyl-carrier protein] => trans-Dec-2-enoyl-[acp]. (3R)-3-Hydroxydecanoyl-[acyl-carrier protein] <=> trans-Dec-2-enoyl-[acp] + H2O (R04535, EC 4.2.1.59). Catalysed by 3-hydroxyacyl-[acyl-carrier protein] dehydratase / trans-2-decenoyl-[acyl-carrier protein] isomerase: AVL56_05190; 3-hydroxyacyl-[acyl-carrier-protein] dehydratase: AVL56_04890.
16) trans-Dec-2-enoyl-[acp] => Decanoyl-[acp]. Decanoyl-[acp] + NAD+ <=> trans-Dec-2-enoyl-[acp] + NADH + H+ (R04961, EC 1.3.1.9). Catalysed by enoyl-[acyl-carrier protein] reductase / trans-2-enoyl-CoA reductase (NAD+): AVL56_16945.
17) Decanoyl-[acp] + Malonyl-[acyl-carrier protein] => 3-Oxododecanoyl-[acp]. Decanoyl-[acp] + Malonyl-[acyl-carrier protein] <=> 3-Oxododecanoyl-[acp] + CO2 + Acyl-carrier protein (R04963, EC 2.3.1.179, 2.3.1.41). Catalysed by 3-oxoacyl-[acyl-carrier-protein] synthase I: AVL56_12605; 3-oxoacyl-[acyl-carrier-protein] synthase II: AVL56_06870.
18) 3-Oxododecanoyl-[acp] => (3R)-3-Hydroxydodecanoyl-[acyl-carrier protein]. (3R)-3-Hydroxydodecanoyl-[acyl-carrier protein] + NADP+ <=> 3-Oxododecanoyl-[acp] + NADPH + H+ (R04964, EC 1.1.1.100). Catalysed by 3-oxoacyl-[acyl-carrier protein] reductase: AVL56_06730, fabG, AVL56_10185, AVL56_14250, AVL56_16335.
19) (3R)-3-Hydroxydodecanoyl-[acyl-carrier protein] => trans-Dodec-2-enoyl-[acp]. (3R)-3-Hydroxydodecanoyl-[acyl-carrier protein] <=> trans-Dodec-2-enoyl-[acp] + H2O (R04965, EC 4.2.1.59). Catalysed by 3-hydroxyacyl-[acyl-carrier protein] dehydratase / trans-2-decenoyl-[acyl-carrier protein] isomerase: AVL56_05190; 3-hydroxyacyl-[acyl-carrier-protein] dehydratase: AVL56_04890.
20) trans-Dodec-2-enoyl-[acp] => Dodecanoyl-[acyl-carrier protein]. Dodecanoyl-[acyl-carrier protein] + NAD+ <=> trans-Dodec-2-enoyl-[acp] + NADH + H+ (R04724, EC 1.3.1.9). Catalysed by enoyl-[acyl-carrier protein] reductase / trans-2-enoyl-CoA reductase (NAD+): AVL56_16945.
21) Dodecanoyl-[acyl-carrier protein] + Malonyl-[acyl-carrier protein] => 3-Oxotetradecanoyl-[acp]. Dodecanoyl-[acyl-carrier protein] + Malonyl-[acyl-carrier protein] <=> 3-Oxotetradecanoyl-[acp] + CO2 + Acyl-carrier protein (R04726, EC 2.3.1.179, 2.3.1.41). Catalysed by 3-oxoacyl-[acyl-carrier-protein] synthase I: AVL56_12605; 3-oxoacyl-[acyl-carrier-protein] synthase II: AVL56_06870.
22) 3-Oxotetradecanoyl-[acp] => (3R)-3-Hydroxytetradecanoyl-[acyl-carrier protein]. (3R)-3-Hydroxytetradecanoyl-[acyl-carrier protein] + NADP+ <=> 3-Oxotetradecanoyl-[acp] + NADPH + H+ (R04566, EC 1.1.1.100). Catalysed by 3-oxoacyl-[acyl-carrier protein] reductase: AVL56_06730, fabG, AVL56_10185, AVL56_14250, AVL56_16335.
23) (3R)-3-Hydroxytetradecanoyl-[acyl-carrier protein] => trans-Tetradec-2-enoyl-[acp]. (3R)-3-Hydroxytetradecanoyl-[acyl-carrier protein] <=> trans-Tetradec-2-enoyl-[acp] + H2O (R04568, EC 4.2.1.59). Catalysed by 3-hydroxyacyl-[acyl-carrier protein] dehydratase / trans-2-decenoyl-[acyl-carrier protein] isomerase: AVL56_05190; 3-hydroxyacyl-[acyl-carrier-protein] dehydratase: AVL56_04890.
24) trans-Tetradec-2-enoyl-[acp] => Tetradecanoyl-[acp]. Tetradecanoyl-[acp] + NAD+ <=> trans-Tetradec-2-enoyl-[acp] + NADH + H+ (R04966, EC 1.3.1.9). Catalysed by enoyl-[acyl-carrier protein] reductase / trans-2-enoyl-CoA reductase (NAD+): AVL56_16945.
25) Tetradecanoyl-[acp] + Malonyl-[acyl-carrier protein] => 3-Oxohexadecanoyl-[acp]. Tetradecanoyl-[acp] + Malonyl-[acyl-carrier protein] <=> 3-Oxohexadecanoyl-[acp] + CO2 + Acyl-carrier protein (R04968, EC 2.3.1.179, 2.3.1.41). Catalysed by 3-oxoacyl-[acyl-carrier-protein] synthase I: AVL56_12605; 3-oxoacyl-[acyl-carrier-protein] synthase II: AVL56_06870.
26) 3-Oxohexadecanoyl-[acp] => (3R)-3-Hydroxypalmitoyl-[acyl-carrier protein]. (3R)-3-Hydroxypalmitoyl-[acyl-carrier protein] + NADP+ <=> 3-Oxohexadecanoyl-[acp] + NADPH + H+ (R04543, EC 1.1.1.100). Catalysed by 3-oxoacyl-[acyl-carrier protein] reductase: AVL56_06730, fabG, AVL56_10185, AVL56_14250, AVL56_16335.
27) (3R)-3-Hydroxypalmitoyl-[acyl-carrier protein] => trans-Hexadec-2-enoyl-[acp]. (3R)-3-Hydroxypalmitoyl-[acyl-carrier protein] <=> trans-Hexadec-2-enoyl-[acp] + H2O (R04544, EC 4.2.1.59). Catalysed by 3-hydroxyacyl-[acyl-carrier protein] dehydratase / trans-2-decenoyl-[acyl-carrier protein] isomerase: AVL56_05190; 3-hydroxyacyl-[acyl-carrier-protein] dehydratase: AVL56_04890.
28) trans-Hexadec-2-enoyl-[acp] => Hexadecanoyl-[acp]. Hexadecanoyl-[acp] + NAD+ <=> trans-Hexadec-2-enoyl-[acp] + NADH + H+ (R04969, EC 1.3.1.9). Catalysed by enoyl-[acyl-carrier protein] reductase / trans-2-enoyl-CoA reductase (NAD+): AVL56_16945.

Reaction sequence 2:
1) Palmitoyl-CoA => trans-Hexadec-2-enoyl-CoA. Palmitoyl-CoA + FAD <=> trans-Hexadec-2-enoyl-CoA + FADH2 (R01279, EC 1.3.8.7, 1.3.99.-). Catalysed by acyl-CoA dehydrogenase: AVL56_00650, AVL56_11480; acyl-CoA dehydrogenase: fadE (AVL56_05930), AVL56_14095.
2) trans-Hexadec-2-enoyl-CoA <=> (S)-3-Hydroxyhexadecanoyl-CoA. (S)-3-Hydroxyhexadecanoyl-CoA <=> trans-Hexadec-2-enoyl-CoA + H2O (R04738, EC 4.2.1.17). Catalysed by 3-hydroxyacyl-CoA dehydrogenase / enoyl-CoA hydratase / 3-hydroxybutyryl-CoA epimerase: fadJ (AVL56_09195); 3-hydroxyacyl-CoA dehydrogenase / enoyl-CoA hydratase / 3-hydroxybutyryl-CoA epimerase / enoyl-CoA isomerase: fadB (AVL56_02695).
3) (S)-3-Hydroxyhexadecanoyl-CoA <=> 3-Oxopalmitoyl-CoA. (S)-3-Hydroxyhexadecanoyl-CoA + NAD+ <=> 3-Oxopalmitoyl-CoA + NADH + H+ (R04737, EC 1.1.1.35). Catalysed by 3-hydroxyacyl-CoA dehydrogenase / enoyl-CoA hydratase / 3-hydroxybutyryl-CoA epimerase: fadJ; 3-hydroxyacyl-CoA dehydrogenase / enoyl-CoA hydratase / 3-hydroxybutyryl-CoA epimerase / enoyl-CoA isomerase: fadB; 3-hydroxyacyl-CoA dehydrogenase: AVL56_11445.
4) 3-Oxopalmitoyl-CoA <=> Tetradecanoyl-CoA + Acetyl-CoA. Tetradecanoyl-CoA + Acetyl-CoA <=> CoA + 3-Oxopalmitoyl-CoA (R03991, EC 2.3.1.16). Catalysed by acetyl-CoA acyltransferase: AVL56_11440, fadA (AVL56_02690), AVL56_09200.
5) Tetradecanoyl-CoA => trans-Tetradec-2-enoyl-CoA. Tetradecanoyl-CoA + FAD <=> trans-Tetradec-2-enoyl-CoA + FADH2 (R03990, EC 1.3.8.7, 1.3.99.-). Catalysed by acyl-CoA dehydrogenase: AVL56_00650, AVL56_11480; acyl-CoA dehydrogenase: fadE, AVL56_14095.
6) trans-Tetradec-2-enoyl-CoA <=> (S)-3-Hydroxytetradecanoyl-CoA. (S)-3-Hydroxytetradecanoyl-CoA <=> trans-Tetradec-2-enoyl-CoA + H2O (R04740, EC 4.2.1.17). Catalysed by 3-hydroxyacyl-CoA dehydrogenase / enoyl-CoA hydratase / 3-hydroxybutyryl-CoA epimerase: fadJ; 3-hydroxyacyl-CoA dehydrogenase / enoyl-CoA hydratase / 3-hydroxybutyryl-CoA epimerase / enoyl-CoA isomerase: fadB.
7) (S)-3-Hydroxytetradecanoyl-CoA <=> 3-Oxotetradecanoyl-CoA. (S)-3-Hydroxytetradecanoyl-CoA + NAD+ <=> 3-Oxotetradecanoyl-CoA + NADH (R04739, EC 1.1.1.35). Catalysed by 3-hydroxyacyl-CoA dehydrogenase / enoyl-CoA hydratase / 3-hydroxybutyryl-CoA epimerase: fadJ; 3-hydroxyacyl-CoA dehydrogenase / enoyl-CoA hydratase / 3-hydroxybutyryl-CoA epimerase / enoyl-CoA isomerase: fadB; 3-hydroxyacyl-CoA dehydrogenase: AVL56_11445.
8) 3-Oxotetradecanoyl-CoA <=> Lauroyl-CoA + Acetyl-CoA. Lauroyl-CoA + Acetyl-CoA <=> CoA + 3-Oxotetradecanoyl-CoA (R03858, EC 2.3.1.16). Catalysed by acetyl-CoA acyltransferase: AVL56_11440, fadA, AVL56_09200.
9) Lauroyl-CoA => 2-trans-Dodecenoyl-CoA. Lauroyl-CoA + FAD <=> 2-trans-Dodecenoyl-CoA + FADH2 (R03857, EC 1.3.8.7, 1.3.99.-). Catalysed by acyl-CoA dehydrogenase: AVL56_00650, AVL56_11480; acyl-CoA dehydrogenase: fadE, AVL56_14095.
10) 2-trans-Dodecenoyl-CoA <=> (S)-3-Hydroxydodecanoyl-CoA. (S)-3-Hydroxydodecanoyl-CoA <=> 2-trans-Dodecenoyl-CoA + H2O (R04170, EC 4.2.1.17). Catalysed by 3-hydroxyacyl-CoA dehydrogenase / enoyl-CoA hydratase / 3-hydroxybutyryl-CoA epimerase: fadJ; 3-hydroxyacyl-CoA dehydrogenase / enoyl-CoA hydratase / 3-hydroxybutyryl-CoA epimerase / enoyl-CoA isomerase: fadB.
11) (S)-3-Hydroxydodecanoyl-CoA <=> 3-Oxododecanoyl-CoA. (S)-3-Hydroxydodecanoyl-CoA + NAD+ <=> 3-Oxododecanoyl-CoA + NADH + H+ (R04741, EC 1.1.1.35). Catalysed by 3-hydroxyacyl-CoA dehydrogenase / enoyl-CoA hydratase / 3-hydroxybutyryl-CoA epimerase: fadJ; 3-hydroxyacyl-CoA dehydrogenase / enoyl-CoA hydratase / 3-hydroxybutyryl-CoA epimerase / enoyl-CoA isomerase: fadB; 3-hydroxyacyl-CoA dehydrogenase: AVL56_11445.
12) 3-Oxododecanoyl-CoA <=> Decanoyl-CoA + Acetyl-CoA. Decanoyl-CoA + Acetyl-CoA <=> CoA + 3-Oxododecanoyl-CoA (R04742, EC 2.3.1.16). Catalysed by acetyl-CoA acyltransferase: AVL56_11440, fadA, AVL56_09200.
13) Decanoyl-CoA => trans-Dec-2-enoyl-CoA. Decanoyl-CoA + FAD <=> trans-Dec-2-enoyl-CoA + FADH2 (R04754, EC 1.3.8.7, 1.3.99.-). Catalysed by acyl-CoA dehydrogenase: AVL56_00650, AVL56_11480; acyl-CoA dehydrogenase: fadE, AVL56_14095.
14) trans-Dec-2-enoyl-CoA <=> (S)-Hydroxydecanoyl-CoA. (S)-Hydroxydecanoyl-CoA <=> trans-Dec-2-enoyl-CoA + H2O (R04744, EC 4.2.1.17). Catalysed by 3-hydroxyacyl-CoA dehydrogenase / enoyl-CoA hydratase / 3-hydroxybutyryl-CoA epimerase: fadJ; 3-hydroxyacyl-CoA dehydrogenase / enoyl-CoA hydratase / 3-hydroxybutyryl-CoA epimerase / enoyl-CoA isomerase: fadB.
15) (S)-Hydroxydecanoyl-CoA <=> 3-Oxodecanoyl-CoA. (S)-Hydroxydecanoyl-CoA + NAD+ <=> 3-Oxodecanoyl-CoA + NADH + H+ (R04743, EC 1.1.1.35). Catalysed by 3-hydroxyacyl-CoA dehydrogenase: AVL56_11445.
16) 3-Oxodecanoyl-CoA <=> Octanoyl-CoA + Acetyl-CoA. Octanoyl-CoA + Acetyl-CoA <=> CoA + 3-Oxodecanoyl-CoA (R03778, EC 2.3.1.16). Catalysed by acetyl-CoA acyltransferase: AVL56_11440, fadA, AVL56_09200.
17) Octanoyl-CoA => trans-Oct-2-enoyl-CoA. Octanoyl-CoA + FAD <=> trans-Oct-2-enoyl-CoA + FADH2 (R03777, EC 1.3.8.7, 1.3.99.-). Catalysed by acyl-CoA dehydrogenase: AVL56_00650, AVL56_11480; acyl-CoA dehydrogenase: fadE, AVL56_14095.
18) trans-Oct-2-enoyl-CoA <=> (S)-3-Hydroxyoctanoyl-CoA. (S)-3-Hydroxyoctanoyl-CoA <=> trans-Oct-2-enoyl-CoA + H2O (R04746, EC 4.2.1.17). Catalysed by 3-hydroxyacyl-CoA dehydrogenase / enoyl-CoA hydratase / 3-hydroxybutyryl-CoA epimerase: fadJ; 3-hydroxyacyl-CoA dehydrogenase / enoyl-CoA hydratase / 3-hydroxybutyryl-CoA epimerase / enoyl-CoA isomerase: fadB.
19) (S)-3-Hydroxyoctanoyl-CoA <=> 3-Oxooctanoyl-CoA. (S)-3-Hydroxyoctanoyl-CoA + NAD+ <=> 3-Oxooctanoyl-CoA + NADH + H+ (R04745, EC 1.1.1.35). Catalysed by 3-hydroxyacyl-CoA dehydrogenase / enoyl-CoA hydratase / 3-hydroxybutyryl-CoA epimerase: fadJ; 3-hydroxyacyl-CoA dehydrogenase / enoyl-CoA hydratase / 3-hydroxybutyryl-CoA epimerase / enoyl-CoA isomerase: fadB; 3-hydroxyacyl-CoA dehydrogenase: AVL56_11445.
20) 3-Oxooctanoyl-CoA <=> Hexanoyl-CoA + Acetyl-CoA. Hexanoyl-CoA + Acetyl-CoA <=> CoA + 3-Oxooctanoyl-CoA (R04747, EC 2.3.1.16). Catalysed by acetyl-CoA acyltransferase: AVL56_11440, fadA, AVL56_09200.
21) Hexanoyl-CoA => trans-Hex-2-enoyl-CoA. Hexanoyl-CoA + FAD <=> trans-Hex-2-enoyl-CoA + FADH2 (R04751, EC 1.3.8.7, 1.3.99.-). Catalysed by acyl-CoA dehydrogenase: AVL56_00650, AVL56_11480; acyl-CoA dehydrogenase: fadE, AVL56_14095.
22) trans-Hex-2-enoyl-CoA <=> (S)-Hydroxyhexanoyl-CoA. (S)-Hydroxyhexanoyl-CoA <=> trans-Hex-2-enoyl-CoA + H2O (R04749, EC 4.2.1.17). Catalysed by 3-hydroxyacyl-CoA dehydrogenase / enoyl-CoA hydratase / 3-hydroxybutyryl-CoA epimerase: fadJ; 3-hydroxyacyl-CoA dehydrogenase / enoyl-CoA hydratase / 3-hydroxybutyryl-CoA epimerase / enoyl-CoA isomerase: fadB.
23) (S)-Hydroxyhexanoyl-CoA <=> 3-Oxohexanoyl-CoA. (S)-Hydroxyhexanoyl-CoA + NAD+ <=> 3-Oxohexanoyl-CoA + NADH + H+ (R04748, EC 1.1.1.35). Catalysed by 3-hydroxyacyl-CoA dehydrogenase / enoyl-CoA hydratase / 3-hydroxybutyryl-CoA epimerase: fadJ; 3-hydroxyacyl-CoA dehydrogenase / enoyl-CoA hydratase / 3-hydroxybutyryl-CoA epimerase / enoyl-CoA isomerase: fadB; 3-hydroxyacyl-CoA dehydrogenase: AVL56_11445.
24) 3-Oxohexanoyl-CoA <=> Butanoyl-CoA + Acetyl-CoA. Acetyl-CoA + Butanoyl-CoA <=> CoA + 3-Oxohexanoyl-CoA (R01177, EC 2.3.1.16, 2.3.1.9). Catalysed by acetyl-CoA C-acetyltransferase: AVL56_07150, AVL56_11440; acetyl-CoA acyltransferase: AVL56_11440, fadA, AVL56_09200.
25) Butanoyl-CoA <=> Crotonoyl-CoA. Butanoyl-CoA + FAD <=> FADH2 + Crotonoyl-CoA (R01175, EC 1.3.8.7, 1.3.99.-). Catalysed by acyl-CoA dehydrogenase: AVL56_00650, AVL56_11480; acyl-CoA dehydrogenase: fadE, AVL56_14095.
26) Crotonoyl-CoA <=> (S)-3-Hydroxybutanoyl-CoA. (S)-3-Hydroxybutanoyl-CoA <=> Crotonoyl-CoA + H2O (R03026, EC 4.2.1.17). Catalysed by 3-hydroxyacyl-CoA dehydrogenase / enoyl-CoA hydratase / 3-hydroxybutyryl-CoA epimerase: fadJ; 3-hydroxyacyl-CoA dehydrogenase / enoyl-CoA hydratase / 3-hydroxybutyryl-CoA epimerase / enoyl-CoA isomerase: fadB.
27) (S)-3-Hydroxybutanoyl-CoA <=> Acetoacetyl-CoA. (S)-3-Hydroxybutanoyl-CoA + NAD+ <=> Acetoacetyl-CoA + NADH + H+ (R01975, EC 1.1.1.35). Catalysed by 3-hydroxyacyl-CoA dehydrogenase / enoyl-CoA hydratase / 3-hydroxybutyryl-CoA epimerase: fadJ; 3-hydroxyacyl-CoA dehydrogenase / enoyl-CoA hydratase / 3-hydroxybutyryl-CoA epimerase / enoyl-CoA isomerase: fadB; 3-hydroxyacyl-CoA dehydrogenase: AVL56_11445.
28) Acetoacetyl-CoA <=> Acetyl-CoA. 2 Acetyl-CoA <=> CoA + Acetoacetyl-CoA (R00238, EC 2.3.1.16, 2.3.1.9). Catalysed by acetyl-CoA C-acetyltransferase: AVL56_07150, AVL56_11440; acetyl-CoA acyltransferase: AVL56_11440, fadA, AVL56_09200.

Reaction sequence 3 (genes listed for only part of it):
1) Acetyl-CoA => Malonyl-CoA. ATP + Acetyl-CoA + HCO3- <=> ADP + Orthophosphate + Malonyl-CoA (R00742, EC 6.4.1.2). Catalysed by acetyl-CoA carboxylase, biotin carboxylase subunit: AVL56_18995; acetyl-CoA carboxylase carboxyl transferase subunit alpha: AVL56_04915; acetyl-CoA carboxylase carboxyl transferase subunit beta: AVL56_12570; acetyl-CoA carboxylase biotin carboxyl carrier protein: AVL56_18990.
2) Malonyl-CoA => Malonyl-[acyl-carrier protein]. Malonyl-CoA + Acyl-carrier protein <=> CoA + Malonyl-[acyl-carrier protein] (R01626, EC 2.3.1.39). Catalysed by [acyl-carrier-protein] S-malonyltransferase: AVL56_06885.
3) From the substrate of step 1: Acetyl-CoA => Acetyl-[acyl-carrier protein]. Reaction R01624. No gene is listed for this step.
4) Acetyl-[acyl-carrier protein] + Malonyl-[acyl-carrier protein] => Acetoacetyl-[acp]. Reaction R04355 (AVL56_12605, AVL56_06870), as in step 1 of reaction sequence 1.
Alternative to steps 3-4: Acetyl-CoA + Malonyl-[acyl-carrier protein] => Acetoacetyl-[acp]. Acetyl-CoA + Malonyl-[acyl-carrier protein] <=> Acetoacetyl-[acp] + CoA + CO2 (R10707, EC 2.3.1.180). Catalysed by 3-oxoacyl-[acyl-carrier-protein] synthase III: AVL56_06890.

Further reactions:
Hexadecanoic acid => Palmitoyl-CoA. ATP + Hexadecanoic acid + CoA <=> AMP + Palmitoyl-CoA + Diphosphate (R01280, EC 6.2.1.3). Catalysed by long-chain-fatty-acid---CoA ligase: AVL56_03615, AVL56_11765, AVL56_12805.
Hexadecanoyl-[acp] => 3-Oxostearoyl-[acp]. Hexadecanoyl-[acp] + Malonyl-[acyl-carrier protein] <=> 3-Oxostearoyl-[acp] + Acyl-carrier protein + CO2 (R07762, EC 2.3.1.179, 2.3.1.41). Catalysed by 3-oxoacyl-[acyl-carrier-protein] synthase I: AVL56_12605; 3-oxoacyl-[acyl-carrier-protein] synthase II: AVL56_06870.
3-Oxostearoyl-[acp] => (3R)-3-Hydroxyoctadecanoyl-[acyl-carrier protein]. 3-Oxostearoyl-[acp] + NADPH + H+ <=> (3R)-3-Hydroxyoctadecanoyl-[acyl-carrier protein] + NADP+ (R07763, EC 1.1.1.100). Catalysed by 3-oxoacyl-[acyl-carrier protein] reductase: AVL56_06730, fabG, AVL56_10185, AVL56_14250, AVL56_16335.
(3R)-3-Hydroxyoctadecanoyl-[acyl-carrier protein] => (2E)-Octadecenoyl-[acp]. (3R)-3-Hydroxyoctadecanoyl-[acyl-carrier protein] <=> (2E)-Octadecenoyl-[acp] + H2O (R07764, EC 2.3.1.-, 4.2.1.-). Catalysed by 3-hydroxyacyl-[acyl-carrier-protein] dehydratase: AVL56_04890.
Links Stearoyl-CoA and Oleoyl-CoA. Stearoyl-CoA + 2 Ferrocytochrome b5 + Oxygen + 2 H+ <=> Oleoyl-CoA + 2 Ferricytochrome b5 + 2 H2O (R02222, EC 1.14.19.1). Catalysed by stearoyl-CoA desaturase (Delta-9 desaturase): AVL56_16590.
Links Stearoyl-CoA and Oleoyl-CoA. Stearoyl-CoA + NADPH + H+ + Oxygen <=> Oleoyl-CoA + NADP+ + 2 H2O (R12048, EC 1.14.19.-). Catalysed by NADPH-dependent stearoyl-CoA 9-desaturase: AVL56_12670; stearoyl-CoA 9-desaturase NADPH oxidoreductase: AVL56_12665.

This pathway is Fatty acid metabolism - Alteromonas stellipolaris R10SW13.
KEGG pathway aaw01212
Class: Pathway map

Modules complete in this genome:
beta-Oxidation, acyl-CoA synthesis (M00086)
Fatty acid biosynthesis, initiation (M00082)
Fatty acid biosynthesis, elongation (M00083)
beta-Oxidation (M00087)
